One subsystem of A. niger genome-scale model (opencobra/cobratoolbox), a genome-scale metabolic model of an organism or community that the file does not name: 9 reactions.

1. Alcohol dehydrogenase (adhA), EC 1.1.1.1
   Ethanol + NAD(+) <=> Acetaldehyde + NADH  (cytoplasm)

2. Alcohol dehydrogenase (Catalysed by Glycerol dehydrogenase II (NADP+) EC 1.1.1.72), EC 1.1.1.2
   Ethanol + NADP(+) <=> Acetaldehyde + NADPH  (cytoplasm)

3. Aldehyde dehydrogenase (NAD+) (aldA), EC 1.2.1.3
   Acetaldehyde + H2O + NAD(+) => Acetate + NADH  (cytoplasm)

4. Acetyl-CoA synthase (acuA), EC 6.2.1.1
   Acetate + ATP + CoA => Acetyl-CoA + AMP + Pyrophosphate  (cytoplasm)

5. Acetyl-CoA hydrolase, EC 3.1.2.1
   Acetyl-CoA + H2O => Acetate + CoA  (cytoplasm)

6. Alcohol dehydrogenase, EC 1.1.1.1
   Ethanol + NAD(+) <=> Acetaldehyde + NADH  (mitochondria)

7. Aldehyde dehydrogenase (NAD+) (adhA), EC 1.2.1.3
   Acetaldehyde + H2O + NAD(+) => Acetate + NADH  (mitochondria)

8. Acetyl-CoA synthase, EC 6.2.1.1
   Acetate + ATP + CoA => Acetyl-CoA + AMP + Pyrophosphate  (mitochondria)

9. Acetyl-CoA hydrolase, EC 3.1.2.1
   Acetyl-CoA + H2O => Acetate + CoA  (mitochondria)

Subsystem: Acetate/Acetaldehyde/Ethanol metabolism